Path2Models BMID000000140521: Butirosin and neomycin biosynthesis
Organism: Tepidanaerobacter acetatoxydans (strain DSM 21804 / JCM 16047 / Re1)
1 reaction and 2 genes.
The model assigns no subsystems; reactions are grouped by the KEGG pathway of their KEGG reaction, so a group may be only a fragment of its pathway. Arrows are two-way because the pipeline did not curate directions.

reaction | equation | compartment | EC | gene rule | PMID
MNXR2720_i: ATP:D-glucose 6-phosphotransferase | H(+) + beta-D-glucose 6-phosphate(2-) + ADP <-> ATP + D-glucopyranose | intracellular | 2.7.1.1, 2.7.1.2 | TepRe1_0743 or TepRe1_1567 | -

Genes: TepRe1_0743, TepRe1_1567